Pathway: Microbial metabolism in diverse environments - Coxiella burnetii CbuG_Q212
KEGG pathway cbg01120
Organism: Coxiella burnetii CbuG_Q212 (Prokaryotes > Bacteria > other Gammaproteobacteria > Coxiella)
Projected from a reference pathway through KEGG orthologs, so not all of it need apply to this organism.
Class: Pathway map

## Pentose phosphate pathway, non-oxidative phase, fructose-6P => ribose-5P (module M00007, complete in this genome)
1. D-Fructose 6-phosphate + D-Glyceraldehyde 3-phosphate <=> D-Erythrose 4-phosphate + D-Xylulose 5-phosphate (R01067, EC 2.2.1.1). Catalysed by transketolase: tkt (CbuG_0163).
2. D-Erythrose 4-phosphate + D-Fructose 6-phosphate <=> Sedoheptulose 7-phosphate + D-Glyceraldehyde 3-phosphate. Sedoheptulose 7-phosphate + D-Glyceraldehyde 3-phosphate <=> D-Erythrose 4-phosphate + D-Fructose 6-phosphate (R08575, EC 2.2.1.2). Catalysed by transaldolase: CbuG_1328.
3. Sedoheptulose 7-phosphate + D-Glyceraldehyde 3-phosphate <=> D-Ribose 5-phosphate + D-Xylulose 5-phosphate (R01641, EC 2.2.1.1). Catalysed by transketolase: tkt.
4. D-Xylulose 5-phosphate <=> D-Ribulose 5-phosphate. D-Ribulose 5-phosphate <=> D-Xylulose 5-phosphate (R01529, EC 5.1.3.1). Catalysed by ribulose-phosphate 3-epimerase: rpe (CbuG_0247).
5. D-Ribulose 5-phosphate <=> D-Ribose 5-phosphate. D-Ribose 5-phosphate <=> D-Ribulose 5-phosphate (R01056, EC 5.3.1.6). Catalysed by ribose 5-phosphate isomerase A: rpiA (CbuG_0294).

## Methylcitrate cycle (module M00982, complete in this genome)
1. Oxaloacetate + Propanoyl-CoA <=> 2-Methylcitrate. 2-Methylcitrate + CoA <=> Propanoyl-CoA + Oxaloacetate + H2O (R00931, EC 2.3.3.5). Catalysed by 2-methylcitrate synthase: prpC (CbuG_1229).
2. 2-Methylcitrate <=> 2-Methyl-trans-aconitate. Reaction R11263. No gene is listed for this step.
3. 2-Methyl-trans-aconitate <=> (Z)-But-2-ene-1,2,3-tricarboxylate. Reaction R11264. No gene is listed for this step.
Alternative to steps 2-3: 2-Methylcitrate <=> (Z)-But-2-ene-1,2,3-tricarboxylate. 2-Methylcitrate <=> (Z)-But-2-ene-1,2,3-tricarboxylate + H2O (R04424, EC 4.2.1.79). Catalysed by 2-methylcitrate dehydratase: prpD (CbuG_1092).
4. (Z)-But-2-ene-1,2,3-tricarboxylate <=> (2S,3R)-3-Hydroxybutane-1,2,3-tricarboxylate. (2S,3R)-3-Hydroxybutane-1,2,3-tricarboxylate <=> (Z)-But-2-ene-1,2,3-tricarboxylate + H2O (R04425, EC 4.2.1.99). Catalysed by aconitate hydratase A / 2-methylisocitrate dehydratase: acnA (CbuG_0101).
5. (2S,3R)-3-Hydroxybutane-1,2,3-tricarboxylate <=> Succinate. (2S,3R)-3-Hydroxybutane-1,2,3-tricarboxylate <=> Pyruvate + Succinate (R00409, EC 4.1.3.30). Catalysed by methylisocitrate lyase: prpB (CbuG_1230).
6. Succinate <=> Fumarate. Quinone + Succinate <=> Hydroquinone + Fumarate (R02164, EC 1.3.5.1). Catalysed by succinate dehydrogenase flavoprotein subunit: sdhA (CbuG_0612); succinate dehydrogenase iron-sulfur subunit: sdhB (CbuG_0613); succinate dehydrogenase cytochrome b subunit: sdhC (CbuG_0610); succinate dehydrogenase membrane anchor subunit: sdhD (CbuG_0611).
7. Fumarate <=> (S)-Malate. (S)-Malate <=> Fumarate + H2O (R01082, EC 4.2.1.2). Catalysed by fumarate hydratase, class II: fumC (CbuG_0907).
8. (S)-Malate <=> Oxaloacetate. (S)-Malate + NAD+ <=> Oxaloacetate + NADH + H+ (R00342, EC 1.1.1.37). Catalysed by malate dehydrogenase: mdh (CbuG_0769).

## Reductive pentose phosphate cycle (Calvin cycle) (module M00165, partly present)
1. CO2 + D-Ribulose 1,5-bisphosphate <=> 3-Phospho-D-glycerate. Reaction R00024. No gene is listed for this step.
2. 3-Phospho-D-glycerate <=> 3-Phospho-D-glyceroyl phosphate. ATP + 3-Phospho-D-glycerate <=> ADP + 3-Phospho-D-glyceroyl phosphate (R01512, EC 2.7.2.3). Catalysed by phosphoglycerate kinase: pgk (CbuG_0161).
3. 3-Phospho-D-glyceroyl phosphate <=> D-Glyceraldehyde 3-phosphate. D-Glyceraldehyde 3-phosphate + Orthophosphate + NAD+ <=> 3-Phospho-D-glyceroyl phosphate + NADH + H+ (R01061, EC 1.2.1.12). Catalysed by glyceraldehyde 3-phosphate dehydrogenase (phosphorylating): gap (CbuG_0162).
4. D-Glyceraldehyde 3-phosphate <=> Glycerone phosphate (R01015, EC 5.3.1.1). Catalysed by triosephosphate isomerase (TIM): tpiA (CbuG_0557).
5. D-Glyceraldehyde 3-phosphate + Glycerone phosphate <=> D-Fructose 1,6-bisphosphate. D-Fructose 1,6-bisphosphate <=> Glycerone phosphate + D-Glyceraldehyde 3-phosphate (R01068, EC 4.1.2.13). Catalysed by fructose 1,6-bisphosphate aldolase/phosphatase: CbuG_1498; fructose-bisphosphate aldolase, class II: fbaA (CbuG_0156).
6. D-Fructose 1,6-bisphosphate <=> D-Fructose 6-phosphate. D-Fructose 1,6-bisphosphate + H2O <=> D-Fructose 6-phosphate + Orthophosphate (R00762, EC 3.1.3.11). Catalysed by fructose 1,6-bisphosphate aldolase/phosphatase: CbuG_1498.
7. D-Fructose 6-phosphate + D-Glyceraldehyde 3-phosphate <=> D-Erythrose 4-phosphate + D-Xylulose 5-phosphate. Reaction R01067 (tkt), as in step 1 of module M00007.
8. D-Erythrose 4-phosphate + Glycerone phosphate <=> Sedoheptulose 1,7-bisphosphate. Sedoheptulose 1,7-bisphosphate <=> Glycerone phosphate + D-Erythrose 4-phosphate (R01829, EC 4.1.2.13). Catalysed by fructose-bisphosphate aldolase, class II: fbaA.
9. From the product of step 7: D-Erythrose 4-phosphate + D-Fructose 6-phosphate <=> Sedoheptulose 7-phosphate + D-Glyceraldehyde 3-phosphate. Reaction R08575 (CbuG_1328), as in step 2 of module M00007.
10. From the product of step 8: Sedoheptulose 1,7-bisphosphate <=> Sedoheptulose 7-phosphate. Reaction R01845. No gene is listed for this step.
11. Sedoheptulose 7-phosphate + D-Glyceraldehyde 3-phosphate <=> D-Ribose 5-phosphate + D-Xylulose 5-phosphate. Reaction R01641 (tkt), as in step 3 of module M00007.
12. D-Ribose 5-phosphate <=> D-Ribulose 5-phosphate. Reaction R01056 (rpiA), as in step 5 of module M00007.
13. From the product of step 11: D-Xylulose 5-phosphate <=> D-Ribulose 5-phosphate. Reaction R01529 (rpe), as in step 4 of module M00007.
14. D-Ribulose 5-phosphate <=> D-Ribulose 1,5-bisphosphate. Reaction R01523. No gene is listed for this step.

## Pentose phosphate pathway (Pentose phosphate cycle) (module M00004, partly present)
1. beta-D-Glucose 6-phosphate <=> D-Glucono-1,5-lactone 6-phosphate. Reaction R02736 or R10907. No gene is listed for this step.
2. D-Glucono-1,5-lactone 6-phosphate <=> 6-Phospho-D-gluconate. Reaction R02035. No gene is listed for this step.
3. 6-Phospho-D-gluconate <=> D-Ribulose 5-phosphate. Reaction R01528 or R10221. No gene is listed for this step.
4. D-Ribulose 5-phosphate <=> D-Xylulose 5-phosphate. Reaction R01529 (rpe), as in step 4 of module M00007.
5. From the product of step 3: D-Ribulose 5-phosphate <=> D-Ribose 5-phosphate. Reaction R01056 (rpiA), as in step 5 of module M00007.
6. D-Ribose 5-phosphate + D-Xylulose 5-phosphate <=> Sedoheptulose 7-phosphate + D-Glyceraldehyde 3-phosphate. Reaction R01641 (tkt), as in step 3 of module M00007.
7. Sedoheptulose 7-phosphate + D-Glyceraldehyde 3-phosphate <=> D-Erythrose 4-phosphate + D-Fructose 6-phosphate. Reaction R08575 (CbuG_1328), as in step 2 of module M00007.
8. D-Erythrose 4-phosphate + D-Xylulose 5-phosphate <=> D-Fructose 6-phosphate + D-Glyceraldehyde 3-phosphate. Reaction R01067 (tkt), as in step 1 of module M00007.
9. D-Fructose 6-phosphate <=> alpha-D-Glucose 6-phosphate. alpha-D-Glucose 6-phosphate <=> D-Fructose 6-phosphate (R13199, EC 5.3.1.9). Catalysed by glucose-6-phosphate isomerase: pgi (CbuG_1153).
10. alpha-D-Glucose 6-phosphate <=> beta-D-Glucose 6-phosphate (R02739, EC 5.3.1.9). Catalysed by glucose-6-phosphate isomerase: pgi.

## Semi-phosphorylative Entner-Doudoroff pathway, gluconate => glycerate-3P (module M00308, partly present)
1. D-Gluconic acid <=> 2-Dehydro-3-deoxy-D-gluconate. Reaction R01538. No gene is listed for this step.
2. 2-Dehydro-3-deoxy-D-gluconate <=> 2-Dehydro-3-deoxy-6-phospho-D-gluconate. ATP + 2-Dehydro-3-deoxy-D-gluconate <=> ADP + 2-Dehydro-3-deoxy-6-phospho-D-gluconate (R01541, EC 2.7.1.45). Catalysed by 2-dehydro-3-deoxygluconokinase: kdgK (CbuG_0787).
3. 2-Dehydro-3-deoxy-6-phospho-D-gluconate <=> D-Glyceraldehyde 3-phosphate + Pyruvate (R05605, EC 4.1.2.14). Catalysed by 2-dehydro-3-deoxyphosphogluconate aldolase / (4S)-4-hydroxy-2-oxoglutarate aldolase: eda (CbuG_0732).
4. D-Glyceraldehyde 3-phosphate <=> 3-Phospho-D-glyceroyl phosphate. Reaction R01061 (gap), as in step 3 of module M00165.
5. 3-Phospho-D-glyceroyl phosphate <=> 3-Phospho-D-glycerate. Reaction R01512 (pgk), as in step 2 of module M00165.

## Further reactions
Acetyl-CoA <=> Malonyl-CoA. ATP + Acetyl-CoA + HCO3- <=> ADP + Orthophosphate + Malonyl-CoA (R00742, EC 6.4.1.2). Catalysed by acetyl-CoA carboxylase, biotin carboxylase subunit: accC (CbuG_0107); acetyl-CoA carboxylase carboxyl transferase subunit alpha: accA (CbuG_0499); acetyl-CoA carboxylase carboxyl transferase subunit beta: accD (CbuG_1109); acetyl-CoA carboxylase biotin carboxyl carrier protein: accB (CbuG_0106).
3-Hydroxypropionyl-CoA <=> Propenoyl-CoA. 3-Hydroxypropionyl-CoA <=> Propenoyl-CoA + H2O (R03045, EC 4.2.1.17). Catalysed by 3-hydroxyacyl-CoA dehydrogenase / enoyl-CoA hydratase / 3-hydroxybutyryl-CoA epimerase: yfcX (CbuG_1422).
Crotonoyl-CoA <=> (S)-3-Hydroxybutanoyl-CoA. (S)-3-Hydroxybutanoyl-CoA <=> Crotonoyl-CoA + H2O (R03026, EC 4.2.1.17). Catalysed by 3-hydroxyacyl-CoA dehydrogenase / enoyl-CoA hydratase / 3-hydroxybutyryl-CoA epimerase: yfcX.
(S)-3-Hydroxybutanoyl-CoA <=> Acetoacetyl-CoA. (S)-3-Hydroxybutanoyl-CoA + NAD+ <=> Acetoacetyl-CoA + NADH + H+ (R01975, EC 1.1.1.35). Catalysed by 3-hydroxyacyl-CoA dehydrogenase / enoyl-CoA hydratase / 3-hydroxybutyryl-CoA epimerase: yfcX.
Acetoacetyl-CoA <=> Acetyl-CoA. 2 Acetyl-CoA <=> CoA + Acetoacetyl-CoA (R00238, EC 2.3.1.9). Catalysed by acetyl-CoA C-acetyltransferase: CbuG_1031, CbuG_1424.
Succinate <=> Succinyl-CoA. ATP + Succinate + CoA <=> ADP + Orthophosphate + Succinyl-CoA (R00405, EC 6.2.1.5). Catalysed by succinyl-CoA synthetase alpha subunit: sucD (CbuG_0617); succinyl-CoA synthetase beta subunit: sucC (CbuG_0616).
2-Oxoglutarate <=> Isocitrate. Isocitrate + NADP+ <=> 2-Oxoglutarate + CO2 + NADPH + H+ (R00267, EC 1.1.1.42). Catalysed by isocitrate dehydrogenase: icd (CbuG_0809).
Isocitrate <=> cis-Aconitate. Isocitrate <=> cis-Aconitate + H2O (R01900, EC 4.2.1.3). Catalysed by aconitate hydratase: acnA.
cis-Aconitate <=> Citrate. Citrate <=> cis-Aconitate + H2O (R01325, EC 4.2.1.3). Catalysed by aconitate hydratase: acnA.
Oxaloacetate + Acetyl-CoA <=> Citrate. Citrate + CoA <=> Acetyl-CoA + H2O + Oxaloacetate (R00351, EC 2.3.3.1, 2.3.3.5). Catalysed by citrate synthase: gltA (CbuG_0605); 2-methylcitrate synthase: prpC.
Isocitrate <=> Oxalosuccinate. Isocitrate + NADP+ <=> Oxalosuccinate + NADPH + H+ (R01899, EC 1.1.1.42). Catalysed by isocitrate dehydrogenase: icd.
Oxalosuccinate <=> 2-Oxoglutarate. Oxalosuccinate <=> 2-Oxoglutarate + CO2 (R00268, EC 1.1.1.42). Catalysed by isocitrate dehydrogenase: icd.
5-Oxopentanoate <=> Glutarate. 5-Oxopentanoate + NAD+ + H2O <=> Glutarate + NADH + H+ (R02401, EC 1.2.1.20). Catalysed by succinate-semialdehyde dehydrogenase / glutarate-semialdehyde dehydrogenase: CbuG_0805.
(S)-2-Hydroxyglutarate <=> 2-Oxoglutarate. (S)-2-Hydroxyglutarate + Quinone <=> 2-Oxoglutarate + Hydroquinone (R12217, EC 1.1.5.13). Catalysed by (S)-2-hydroxyglutarate dehydrogenase: CbuG_0212.
Glycine <=> L-Serine. 5,10-Methylenetetrahydrofolate + Glycine + H2O <=> Tetrahydrofolate + L-Serine (R00945, EC 2.1.2.1). Catalysed by glycine hydroxymethyltransferase: glyA (CbuG_0597).
2-Phospho-D-glycerate <=> Phosphoenolpyruvate. 2-Phospho-D-glycerate <=> Phosphoenolpyruvate + H2O (R00658, EC 4.2.1.11). Catalysed by enolase 1/2/3: eno (CbuG_0347).
5-Carboxy-2-pentenoyl-CoA <=> (3S)-3-Hydroxyadipyl-CoA. 5-Carboxy-2-pentenoyl-CoA + H2O <=> (3S)-3-Hydroxyadipyl-CoA (R06942, EC 4.2.1.17). Catalysed by 3-hydroxyacyl-CoA dehydrogenase / enoyl-CoA hydratase / 3-hydroxybutyryl-CoA epimerase: yfcX.
(3S)-3-Hydroxyadipyl-CoA <=> 3-Oxoadipyl-CoA. (3S)-3-Hydroxyadipyl-CoA + NAD+ <=> 3-Oxoadipyl-CoA + NADH + H+ (R06941, EC 1.1.1.35). Catalysed by 3-hydroxyacyl-CoA dehydrogenase / enoyl-CoA hydratase / 3-hydroxybutyryl-CoA epimerase: yfcX.
10-Formyltetrahydrofolate <=> 5,10-Methenyltetrahydrofolate. 5,10-Methenyltetrahydrofolate + H2O <=> 10-Formyltetrahydrofolate + H+ (R01655, EC 3.5.4.9). Catalysed by methylenetetrahydrofolate dehydrogenase (NADP+) / methenyltetrahydrofolate cyclohydrolase: folD (CbuG_1693).
5,10-Methenyltetrahydrofolate <=> 5,10-Methylenetetrahydrofolate. 5,10-Methylenetetrahydrofolate + NADP+ <=> 5,10-Methenyltetrahydrofolate + NADPH (R01220, EC 1.5.1.5). Catalysed by methylenetetrahydrofolate dehydrogenase (NADP+) / methenyltetrahydrofolate cyclohydrolase: folD.
5,10-Methylenetetrahydrofolate <=> 5-Methyltetrahydrofolate. 5-Methyltetrahydrofolate + NAD+ <=> 5,10-Methylenetetrahydrofolate + NADH + H+ (R07168, EC 1.5.1.54). Catalysed by methylenetetrahydrofolate reductase (NADH): metF (CbuG_2052).
(2R)-3-Sulfolactate <=> 3-Sulfopyruvate. (2R)-3-Sulfolactate + NAD+ <=> 3-Sulfopyruvate + NADH + H+ (R07136, EC 1.1.1.37). Catalysed by malate dehydrogenase: mdh.
L-Aspartate <=> 4-Phospho-L-aspartate. ATP + L-Aspartate <=> ADP + 4-Phospho-L-aspartate (R00480, EC 2.7.2.4). Catalysed by aspartate kinase: lysC (CbuG_0953).
4-Phospho-L-aspartate <=> L-Aspartate 4-semialdehyde. L-Aspartate 4-semialdehyde + Orthophosphate + NADP+ <=> 4-Phospho-L-aspartate + NADPH + H+ (R02291, EC 1.2.1.11). Catalysed by aspartate-semialdehyde dehydrogenase: asd (CbuG_1127).
D-Fructose 6-phosphate <=> D-Fructose 1,6-bisphosphate. ATP + D-Fructose 6-phosphate <=> ADP + D-Fructose 1,6-bisphosphate (R00756, EC 2.7.1.11). Catalysed by 6-phosphofructokinase 1: pfkA (CbuG_1664); ATP-dependent phosphofructokinase / diphosphate-dependent phosphofructokinase: CbuG_0736.
Oxaloacetate <=> Phosphoenolpyruvate. ATP + Oxaloacetate <=> ADP + Phosphoenolpyruvate + CO2 (R00341, EC 4.1.1.49). Catalysed by phosphoenolpyruvate carboxykinase (ATP): pckA (CbuG_2094).
Sulfate <=> Adenylyl sulfate. ATP + Sulfate <=> Diphosphate + Adenylyl sulfate (R00529, EC 2.7.7.4). Catalysed by sulfate adenylyltransferase: CbuG_1302.
Pyruvate <=> Phosphoenolpyruvate. ATP + Pyruvate <=> ADP + Phosphoenolpyruvate (R00200, EC 2.7.1.40). Catalysed by pyruvate kinase: pyk (CbuG_0160).
Pyruvate <=> Acetyl-CoA. Pyruvate + CoA + NAD+ <=> Acetyl-CoA + CO2 + NADH + H+ (R00209, EC 1.2.1.104). Catalysed by pyruvate dehydrogenase E1 component: aceE (CbuG_1551); dihydrolipoyl dehydrogenase: lpdA (CbuG_1549); pyruvate dehydrogenase E2 component (dihydrolipoyllysine-residue acetyltransferase): aceF (CbuG_1550).
Succinate semialdehyde <=> Succinate. Succinate semialdehyde + NAD+ + H2O <=> Succinate + NADH + H+ (R00713, EC 1.2.1.16). Catalysed by succinate-semialdehyde dehydrogenase / glutarate-semialdehyde dehydrogenase: CbuG_0805.
Succinate semialdehyde <=> Succinate. Succinate semialdehyde + NADP+ + H2O <=> Succinate + NADPH + H+ (R00714, EC 1.2.1.16, 1.2.1.79). Catalysed by succinate-semialdehyde dehydrogenase / glutarate-semialdehyde dehydrogenase: CbuG_0805.
L-Glutamate <=> 2-Oxoglutarate. L-Glutamate + NAD+ + H2O <=> 2-Oxoglutarate + Ammonia + NADH + H+ (R00243, EC 1.4.1.2). Catalysed by glutamate dehydrogenase: CbuG_0784.
2-Oxoglutarate <=> Succinyl-CoA. 2-Oxoglutarate + CoA + NAD+ <=> Succinyl-CoA + CO2 + NADH + H+ (R08549, EC 1.2.1.105). Catalysed by 2-oxoglutarate dehydrogenase E1 component: sucA (CbuG_0614); dihydrolipoyl dehydrogenase: lpdA; 2-oxoglutarate dehydrogenase E2 component (dihydrolipoamide succinyltransferase): sucB (CbuG_0615).
L-Glutamate <=> L-Glutamyl-tRNA(Glu). tRNA(Glu) + L-Glutamate + ATP <=> L-Glutamyl-tRNA(Glu) + Diphosphate + AMP (R05578, EC 6.1.1.17). Catalysed by glutamyl-tRNA synthetase: gltX2 (CbuG_1803).
L-Glutamyl-tRNA(Glu) <=> (S)-4-Amino-5-oxopentanoate. L-Glutamyl-tRNA(Glu) + NADPH + H+ <=> (S)-4-Amino-5-oxopentanoate + tRNA(Glu) + NADP+ (R04109, EC 1.2.1.70). Catalysed by glutamyl-tRNA reductase: hemA (CbuG_1974).
(S)-4-Amino-5-oxopentanoate <=> 5-Aminolevulinate. 5-Aminolevulinate <=> (S)-4-Amino-5-oxopentanoate (R02272, EC 5.4.3.8). Catalysed by glutamate-1-semialdehyde 2,1-aminomutase: hemL (CbuG_0257).
5-Aminolevulinate <=> Porphobilinogen. 2 5-Aminolevulinate <=> Porphobilinogen + 2 H2O (R00036, EC 4.2.1.24). Catalysed by porphobilinogen synthase: hemB (CbuG_0593).
Porphobilinogen <=> Hydroxymethylbilane. 4 Porphobilinogen + H2O <=> Hydroxymethylbilane + 4 Ammonia (R00084, EC 2.5.1.61). Catalysed by hydroxymethylbilane synthase: hemC (CbuG_2075).
Hydroxymethylbilane <=> Uroporphyrinogen III. Hydroxymethylbilane <=> Uroporphyrinogen III + H2O (R03165, EC 4.2.1.75). Catalysed by uroporphyrinogen-III synthase: hemD (CbuG_2078).
Uroporphyrinogen III <=> Precorrin 2. 2 S-Adenosyl-L-methionine + Uroporphyrinogen III <=> 2 S-Adenosyl-L-homocysteine + Precorrin 2 (R03194, EC 2.1.1.107). Catalysed by uroporphyrin-III C-methyltransferase: CbuG_2081.
3-Phospho-D-glycerate <=> 3-Phosphonooxypyruvate. 3-Phospho-D-glycerate + NAD+ <=> 3-Phosphonooxypyruvate + NADH + H+ (R01513, EC 1.1.1.95). Catalysed by D-3-phosphoglycerate dehydrogenase / 2-oxoglutarate reductase: CbuG_0113.
Glycerone phosphate <=> Methylglyoxal. Glycerone phosphate <=> Methylglyoxal + Orthophosphate (R01016, EC 4.2.3.3). Catalysed by methylglyoxal synthase: mgsA (CbuG_1148).
D-Fructose 6-phosphate <=> D-Fructose 1,6-bisphosphate. Diphosphate + D-Fructose 6-phosphate <=> Orthophosphate + D-Fructose 1,6-bisphosphate (R00764, EC 2.7.1.90). Catalysed by ATP-dependent phosphofructokinase / diphosphate-dependent phosphofructokinase: CbuG_0736.
D-Ribose 5-phosphate <=> 5-Phospho-alpha-D-ribose 1-diphosphate. ATP + D-Ribose 5-phosphate <=> AMP + 5-Phospho-alpha-D-ribose 1-diphosphate (R01049, EC 2.7.6.1). Catalysed by ribose-phosphate pyrophosphokinase: prs (CbuG_0204).
Hydrogen sulfide + O-Acetyl-L-serine <=> Acetate + L-Cysteine. O-Acetyl-L-serine + Hydrogen sulfide <=> L-Cysteine + Acetate (R00897, EC 2.5.1.47). Catalysed by cysteine synthase: CbuG_2033.
L-Serine <=> 5,10-Methylenetetrahydromethanopterin. L-Serine + 5,6,7,8-Tetrahydromethanopterin <=> 5,10-Methylenetetrahydromethanopterin + Glycine + H2O (R09099, EC 2.1.2.1). Catalysed by glycine hydroxymethyltransferase: glyA.
2-Phospho-D-glycerate <=> 3-Phospho-D-glycerate (R01518, EC 5.4.2.12). Catalysed by 2,3-bisphosphoglycerate-independent phosphoglycerate mutase: gpmI (CbuG_0475).
alpha-D-Glucose 6-phosphate <=> beta-D-Fructose 6-phosphate (R02740, EC 5.3.1.9). Catalysed by glucose-6-phosphate isomerase: pgi.
L-Aspartate 4-semialdehyde <=> (2S,4S)-4-Hydroxy-2,3,4,5-tetrahydrodipicolinate. L-Aspartate 4-semialdehyde + Pyruvate <=> (2S,4S)-4-Hydroxy-2,3,4,5-tetrahydrodipicolinate + H2O (R10147, EC 4.3.3.7). Catalysed by 4-hydroxy-tetrahydrodipicolinate synthase: dapA (CbuG_0788).
3-Hydroxypimeloyl-CoA <=> 3-Oxopimeloyl-CoA. 3-Hydroxypimeloyl-CoA + NAD+ <=> 3-Oxopimeloyl-CoA + NADH + H+ (R05305, EC 1.1.1.35). Catalysed by 3-hydroxyacyl-CoA dehydrogenase / enoyl-CoA hydratase / 3-hydroxybutyryl-CoA epimerase: yfcX.
Ammonia <=> L-Glutamine. ATP + L-Glutamate + Ammonia <=> ADP + Orthophosphate + L-Glutamine (R00253, EC 6.3.1.2). Catalysed by glutamine synthetase: glnA (CbuG_1510).
3'-Phosphoadenylyl sulfate <=> Adenylyl sulfate. 3'-Phosphoadenylyl sulfate + H2O <=> Adenylyl sulfate + Orthophosphate (R00508, EC 3.1.3.7). Catalysed by 3'(2'), 5'-bisphosphate nucleotidase: cysQ2 (CbuG_1301), cysQ1 (CbuG_1401).
Thiosulfate <=> Sulfite. Thiosulfate + Cyanide ion <=> Sulfite + Thiocyanate (R01931, EC 2.8.1.1). Catalysed by thiosulfate sulfurtransferase: CbuG_1411.
D-Glucose 1-phosphate <=> UDP-glucose. UTP + D-Glucose 1-phosphate <=> Diphosphate + UDP-glucose (R00289, EC 2.7.7.9). Catalysed by UTP--glucose-1-phosphate uridylyltransferase: galU (CbuG_1152).
UDP-glucose <=> UDP-glucuronate. UDP-glucose + H2O + 2 NAD+ <=> UDP-glucuronate + 2 NADH + 2 H+ (R00286, EC 1.1.1.22). Catalysed by UDPglucose 6-dehydrogenase: ugd (CbuG_1155), CbuG_1323.
O-Phospho-L-serine <=> L-Serine. O-Phospho-L-serine + H2O <=> L-Serine + Orthophosphate (R00582, EC 3.1.3.3). Catalysed by phosphoserine phosphatase: CbuG_0111.
Ethanol <=> Acetaldehyde. Ethanol + NADP+ <=> Acetaldehyde + NADPH + H+ (R00746, EC 1.1.1.2). Catalysed by alcohol dehydrogenase (NADP+): CbuG_1847.
D-Fructose 1-phosphate <=> Glycerone phosphate. D-Fructose 1-phosphate <=> Glycerone phosphate + D-Glyceraldehyde (R02568, EC 4.1.2.13). Catalysed by fructose 1,6-bisphosphate aldolase/phosphatase: CbuG_1498; fructose-bisphosphate aldolase, class II: fbaA.
beta-D-Glucose <=> D-Glucono-1,5-lactone. beta-D-Glucose + NAD+ <=> D-Glucono-1,5-lactone + NADH + H+ (R01520, EC 1.1.1.47). Catalysed by glucose 1-dehydrogenase: CbuG_0495.
beta-D-Glucose <=> D-Glucono-1,5-lactone. beta-D-Glucose + NADP+ <=> D-Glucono-1,5-lactone + NADPH + H+ (R01521, EC 1.1.1.47). Catalysed by glucose 1-dehydrogenase: CbuG_0495.
D-Glucose 1-phosphate <=> alpha-D-Glucose 6-phosphate (R00959, EC 5.4.2.2). Catalysed by phosphomannomutase / phosphoglucomutase: algC (CbuG_1711).
Butanoyl-CoA <=> Crotonoyl-CoA. Butanoyl-CoA + NAD+ <=> Crotonoyl-CoA + NADH + H+ (R01171, EC 1.3.1.44). Catalysed by enoyl-[acyl-carrier protein] reductase / trans-2-enoyl-CoA reductase (NAD+): CbuG_1738.
Benzoyl phosphate <=> Benzoate. Benzoyl phosphate + H2O <=> Benzoate + Orthophosphate (R01421, EC 3.6.1.7). Catalysed by acylphosphatase: CbuG_2003.
Pyridoxamine <=> Pyridoxal. Pyridoxamine + H2O + Oxygen <=> Pyridoxal + Ammonia + Hydrogen peroxide (R01710, EC 1.4.3.5). Catalysed by pyridoxamine 5'-phosphate oxidase: pdxH (CbuG_1077).
Pyridoxine <=> Pyridoxal. Pyridoxine + Oxygen <=> Pyridoxal + Hydrogen peroxide (R01711, EC 1.4.3.5). Catalysed by pyridoxamine 5'-phosphate oxidase: pdxH.
6-Hydroxyhexanoic acid <=> Adipate semialdehyde. 6-Hydroxyhexanoic acid + NADP+ <=> Adipate semialdehyde + NADPH + H+ (R05231, EC 1.1.1.2). Catalysed by alcohol dehydrogenase (NADP+): CbuG_1847.
N-Succinyl-LL-2,6-diaminoheptanedioate <=> LL-2,6-Diaminoheptanedioate. N-Succinyl-LL-2,6-diaminoheptanedioate + H2O <=> Succinate + LL-2,6-Diaminoheptanedioate (R02734, EC 3.5.1.18). Catalysed by succinyl-diaminopimelate desuccinylase: dapE (CbuG_1340).
LL-2,6-Diaminoheptanedioate <=> meso-2,6-Diaminoheptanedioate (R02735, EC 5.1.1.7). Catalysed by diaminopimelate epimerase: dapF (CbuG_1978).
3-Hydroxy-3-(4-methylpent-3-en-1-yl)glutaryl-CoA <=> 7-Methyl-3-oxo-6-octenoyl-CoA. 3-Hydroxy-3-(4-methylpent-3-en-1-yl)glutaryl-CoA <=> 7-Methyl-3-oxo-6-octenoyl-CoA + Acetate (R08090, EC 4.1.3.4). Catalysed by hydroxymethylglutaryl-CoA lyase: leuA (CbuG_1475).
(2E)-5-Methylhexa-2,4-dienoyl-CoA <=> 3-Hydroxy-5-methylhex-4-enoyl-CoA. (2E)-5-Methylhexa-2,4-dienoyl-CoA + H2O <=> 3-Hydroxy-5-methylhex-4-enoyl-CoA (R08093, EC 4.2.1.17). Catalysed by 3-hydroxyacyl-CoA dehydrogenase / enoyl-CoA hydratase / 3-hydroxybutyryl-CoA epimerase: yfcX.
3-Hydroxy-5-methylhex-4-enoyl-CoA <=> 5-Methyl-3-oxo-4-hexenoyl-CoA. 3-Hydroxy-5-methylhex-4-enoyl-CoA + NAD+ <=> 5-Methyl-3-oxo-4-hexenoyl-CoA + NADH + H+ (R08094, EC 1.1.1.35). Catalysed by 3-hydroxyacyl-CoA dehydrogenase / enoyl-CoA hydratase / 3-hydroxybutyryl-CoA epimerase: yfcX.
O-Phospho-L-serine <=> 3-Phosphonooxypyruvate. O-Phospho-L-serine + 2-Oxoglutarate <=> 3-Phosphonooxypyruvate + L-Glutamate (R04173, EC 2.6.1.52). Catalysed by phosphoserine aminotransferase: serC (CbuG_1469).
2,3,4,5-Tetrahydrodipicolinate <=> (2S,4S)-4-Hydroxy-2,3,4,5-tetrahydrodipicolinate. 2,3,4,5-Tetrahydrodipicolinate + NAD+ + H2O <=> (2S,4S)-4-Hydroxy-2,3,4,5-tetrahydrodipicolinate + NADH + H+ (R04198, EC 1.17.1.8). Catalysed by 4-hydroxy-tetrahydrodipicolinate reductase: dapB (CbuG_0069).
2,3,4,5-Tetrahydrodipicolinate <=> (2S,4S)-4-Hydroxy-2,3,4,5-tetrahydrodipicolinate. 2,3,4,5-Tetrahydrodipicolinate + NADP+ + H2O <=> (2S,4S)-4-Hydroxy-2,3,4,5-tetrahydrodipicolinate + NADPH + H+ (R04199, EC 1.17.1.8). Catalysed by 4-hydroxy-tetrahydrodipicolinate reductase: dapB.
2,3,4,5-Tetrahydrodipicolinate <=> N-Succinyl-2-L-amino-6-oxoheptanedioate. Succinyl-CoA + 2,3,4,5-Tetrahydrodipicolinate + H2O <=> CoA + N-Succinyl-2-L-amino-6-oxoheptanedioate (R04365, EC 2.3.1.117). Catalysed by 2,3,4,5-tetrahydropyridine-2,6-dicarboxylate N-succinyltransferase: dapD (CbuG_1339).
1,2-Dichloroethane <=> 2-Chloroethanol. 1,2-Dichloroethane + H2O <=> 2-Chloroethanol + Hydrochloric acid (R05284, EC 3.8.1.5). Catalysed by haloalkane dehalogenase: CbuG_0785.
trans-1,3-Dichloropropene <=> trans-3-Chloro-2-propene-1-ol. trans-1,3-Dichloropropene + H2O <=> trans-3-Chloro-2-propene-1-ol + Hydrochloric acid (R05367, EC 3.8.1.5). Catalysed by haloalkane dehalogenase: CbuG_0785.
cis-1,3-Dichloropropene <=> cis-3-Chloro-2-propene-1-ol. cis-1,3-Dichloropropene + H2O <=> cis-3-Chloro-2-propene-1-ol + Hydrochloric acid (R05368, EC 3.8.1.5). Catalysed by haloalkane dehalogenase: CbuG_0785.
1,3,4,6-Tetrachloro-1,4-cyclohexadiene <=> 2,4,5-Trichloro-2,5-cyclohexadiene-1-ol. 1,3,4,6-Tetrachloro-1,4-cyclohexadiene + H2O <=> 2,4,5-Trichloro-2,5-cyclohexadiene-1-ol + Hydrochloric acid (R05369, EC 3.8.1.5). Catalysed by haloalkane dehalogenase: CbuG_0785.
2,4,5-Trichloro-2,5-cyclohexadiene-1-ol <=> 2,5-Dichloro-2,5-cyclohexadiene-1,4-diol. 2,4,5-Trichloro-2,5-cyclohexadiene-1-ol + H2O <=> 2,5-Dichloro-2,5-cyclohexadiene-1,4-diol + Hydrochloric acid (R05370, EC 3.8.1.5). Catalysed by haloalkane dehalogenase: CbuG_0785.
D-Mannonate <=> 2-Dehydro-3-deoxy-D-gluconate. D-Mannonate <=> 2-Dehydro-3-deoxy-D-gluconate + H2O (R05606, EC 4.2.1.8). Catalysed by mannonate dehydratase: rspA (CbuG_0734).
beta-1,2,3,4,5,6-Hexachlorocyclohexane <=> beta-2,3,4,5,6-Pentachlorocyclohexanol. beta-1,2,3,4,5,6-Hexachlorocyclohexane + H2O <=> beta-2,3,4,5,6-Pentachlorocyclohexanol + Hydrochloric acid (R07669, EC 3.8.1.5). Catalysed by haloalkane dehalogenase: CbuG_0785.
beta-2,3,4,5,6-Pentachlorocyclohexanol <=> beta-2,3,5,6-Tetrachloro-1,4-cyclohexanediol. beta-2,3,4,5,6-Pentachlorocyclohexanol + H2O <=> beta-2,3,5,6-Tetrachloro-1,4-cyclohexanediol + Hydrochloric acid (R07670, EC 3.8.1.5). Catalysed by haloalkane dehalogenase: CbuG_0785.

## Modules complete in this genome
Pentose phosphate pathway, non-oxidative phase, fructose-6P => ribose-5P (M00007)
Methylcitrate cycle (M00982)

## Related pathways
Glycolysis / Gluconeogenesis; Citrate cycle (TCA cycle); Pentose phosphate pathway; Fructose and mannose metabolism; Ascorbate and aldarate metabolism; Purine metabolism; Glycine, serine and threonine metabolism; Lysine biosynthesis; Lysine degradation; Tyrosine metabolism; Chlorocyclohexane and chlorobenzene degradation; Benzoate degradation; Inositol phosphate metabolism; Pyruvate metabolism; Chloroalkane and chloroalkene degradation; Glyoxylate and dicarboxylate metabolism; Methane metabolism; Carbon fixation by Calvin cycle; Other carbon fixation pathways; Vitamin B6 metabolism; Nicotinate and nicotinamide metabolism; Pinene, camphor and geraniol degradation; Nitrogen metabolism; Sulfur metabolism; Caprolactam degradation
